PRPP Biosynthesis (SMP0430087)

Organism: Providencia rettgeri DSM 1131
Category: Metabolite Pathway / Metabolic
Propagated by homology from SMP0000926

Summary
The biosynthesis of phosphoribosyl pyrophosphate begins as a product of the pentose phosphate and D-ribose 5-phosphate interaction. When catalyzed with a phosphopentomutase, the product is a ribose 1-phosphate. Ribose 1-phosphate can interact spontaneously with ATP resulting in a release of hydrogen ion, ADP and a ribose 1,5-biphosphate. Ribose 1,5-biphosphate is then phosphorylated through a ribose 1,5-bisphosphokinase resulting in the release of ADP and phosphoribosyl pyrophosphate. Phosphoribosyl pyrophosphate will then participate in the purine nucleotides de novo biosynthesis pathway. Alternatively pentose phosphate and D-ribose 5-phosphate's interaction can be phosphorylated through an ATP driven ribose-phosphate diphosphokinase resulting in a release of a hydrogen ion, an AMP and a phosphoribosyl pyrophosphate which will again participate in the purine nucleotides de novo biosynthesis pathway.